One subsystem of AGORA2 Staphylococcus aureus M1563, a genome-scale metabolic model of Staphylococcus aureus M1563, version 2.01: 124 reactions and 11 genes.

- 2-methylpropionyl-ACP,isobutyryl-ACP + H+ + Malonyl-[acyl-carrier protein] => 4-methyl-3-oxo-pentanoyl-ACP + acyl carrier protein + CO2 in the cytosol. 2-methylpropionyl-ACPmalonyl-[acyl-carrier-protein] C-acyltransferase (decarboxylating) (EC 2.3.1.41), encoded by UEO_RS09385 and UEO_RS09380. MetaNetX MNXR47568.
- 4-methyl-3-oxo-pentanoyl-ACP + H+ + NADPH <=> 4-methyl-3-hydroxy-pentanoyl-ACP + NADP+ in the cytosol. 4-methyl-3-oxo-pentanoyl-ACPNADP+ oxidoreductase (EC 1.1.1.100), encoded by UEO_RS10610. MetaNetX MNXR27684.
- 3-methylbutanoyl-ACP,isovaleryl-ACP + H+ + Malonyl-[acyl-carrier protein] => 5-methyl-3-oxo-hexanoyl-ACP + acyl carrier protein + CO2 in the cytosol. 3-methylbutanoyl-ACPmalonyl-[acyl-carrier-protein] C-acyltransferase (decarboxylating) (EC 2.3.1.41), encoded by UEO_RS09385 and UEO_RS09380. MetaNetX MNXR47561.
- 5-methyl-3-oxo-hexanoyl-ACP + H+ + NADPH <=> 5-methyl-3-hydroxy-hexanoyl-ACP + NADP+ in the cytosol. 5-methyl-3-oxo-hexanoyl-ACPNADP+ oxidoreductase (EC 1.1.1.100), encoded by UEO_RS10610. MetaNetX MNXR27659.
- 5-methyl-3-hydroxy-hexanoyl-ACP => 5-methyl-trans-hex-2-enoyl-ACP + H2O in the cytosol. 5-methyl-3-hydroxy-hexanoyl-ACP hydro-lyase (EC 4.2.1.59), no gene assigned. MetaNetX MNXR27660.
- 5-methyl-trans-hex-2-enoyl-ACP + H+ + NADH => 5-methyl-hexanoyl-ACP + NAD+ in the cytosol. 5-methyl-trans-hex-2-enoyl-ACPNAD+ oxidoreductase (A-specific) (EC 1.3.1.9), encoded by UEO_RS09515. MetaNetX MNXR27713.
- 5-methyl-hexanoyl-ACP + H+ + Malonyl-[acyl-carrier protein] => 7-methyl-3-oxo-octanoyl-ACP + acyl carrier protein + CO2 in the cytosol. 5-methyl-hexanoyl-ACPmalonyl-[acyl-carrier-protein] C-acyltransferase (decarboxylating) (EC 2.3.1.41), encoded by UEO_RS09380 and UEO_RS09385. MetaNetX MNXR47562.
- 7-methyl-3-oxo-octanoyl-ACP + H+ + NADPH <=> 7-methyl-3-hydroxy-octanoyl-ACP + NADP+ in the cytosol. 7-methyl-3-oxo-octanoyl-ACPNADP+ oxidoreductase (EC 1.1.1.100), encoded by UEO_RS10610. MetaNetX MNXR27663.
- 7-methyl-3-hydroxy-octanoyl-ACP => 7-methyl-trans-oct-2-enoyl-ACP + H2O in the cytosol. 7-methyl-3-hydroxy-octanoyl-ACP hydro-lyase (EC 4.2.1.59), no gene assigned. MetaNetX MNXR27664.
- 7-methyl-trans-oct-2-enoyl-ACP + H+ + NADH => 7-methyl-octanoyl-ACP + NAD+ in the cytosol. 7-methyl-trans-oct-2-enoyl-ACPNAD+ oxidoreductase (A-specific) (EC 1.3.1.9), encoded by UEO_RS09515. MetaNetX MNXR27714.
- 7-methyl-octanoyl-ACP + H+ + Malonyl-[acyl-carrier protein] => 9-methyl-3-oxo-decanoyl-ACP + acyl carrier protein + CO2 in the cytosol. 7-methyl-octanoyl-ACPmalonyl-[acyl-carrier-protein] C-acyltransferase (decarboxylating) (EC 2.3.1.41), encoded by UEO_RS09385 and UEO_RS09380. MetaNetX MNXR47563.
- 9-methyl-3-oxo-decanoyl-ACP + H+ + NADPH <=> 9-methyl-3-hydroxy-decanoyl-ACP + NADP+ in the cytosol. 9-methyl-3-oxo-decanoyl-ACPNADP+ oxidoreductase (EC 1.1.1.100), encoded by UEO_RS10610. MetaNetX MNXR27667.
- 9-methyl-3-hydroxy-decanoyl-ACP => 9-methyl-trans-dec-2-enoyl-ACP + H2O in the cytosol. 9-methyl-3-hydroxy-decanoyl-ACP hydro-lyase (EC 4.2.1.59), no gene assigned. MetaNetX MNXR27668.
- 9-methyl-trans-dec-2-enoyl-ACP + H+ + NADH => 9-methyl-decanoyl-ACP + NAD+ in the cytosol. 9-methyl-trans-dec-2-enoyl-ACPNAD+ oxidoreductase (A-specific) (EC 1.3.1.9), encoded by UEO_RS09515. MetaNetX MNXR27715.
- 9-methyl-decanoyl-ACP + H+ + Malonyl-[acyl-carrier protein] => 11-methyl-3-oxo-dodecanoyl-ACP + acyl carrier protein + CO2 in the cytosol. 9-methyl-decanoyl-ACPmalonyl-[acyl-carrier-protein] C-acyltransferase (decarboxylating) (EC 2.3.1.41), encoded by UEO_RS09380 and UEO_RS09385. MetaNetX MNXR47564.
- 11-methyl-3-oxo-dodecanoyl-ACP + H+ + NADPH <=> 11-methyl-3-hydroxy-dodecanoyl-ACP + NADP+ in the cytosol. 11-methyl-3-oxo-dodecanoyl-ACPNADP+ oxidoreductase (EC 1.1.1.100), encoded by UEO_RS10610. MetaNetX MNXR27671.
- 11-methyl-3-hydroxy-dodecanoyl-ACP => 11-methyl-trans-dodec-2-enoyl-ACP + H2O in the cytosol. 11-methyl-3-hydroxy-dodecanoyl-ACP hydro-lyase (EC 4.2.1.59), no gene assigned. MetaNetX MNXR27672.
- 11-methyl-trans-dodec-2-enoyl-ACP + H+ + NADH => 11-methyl-dodecanoyl-ACP + NAD+ in the cytosol. 11-methyl-trans-dodec-2-enoyl-ACPNAD+ oxidoreductase (A-specific) (EC 1.3.1.9), encoded by UEO_RS09515. MetaNetX MNXR27716.
- 11-methyl-dodecanoyl-ACP + H+ + Malonyl-[acyl-carrier protein] => 13-methyl-3-oxo-tetra-decanoyl-ACP + acyl carrier protein + CO2 in the cytosol. 11-methyl-dodecanoyl-ACPmalonyl-[acyl-carrier-protein] C-acyltransferase (decarboxylating) (EC 2.3.1.41), encoded by UEO_RS09380 and UEO_RS09385. MetaNetX MNXR47565.
- 13-methyl-3-oxo-tetra-decanoyl-ACP + H+ + NADPH <=> 13-methyl-3-hydroxy-tetra-decanoyl-ACP + NADP+ in the cytosol. 13-methyl-3-oxo-tetra-decanoyl-ACPNADP+ oxidoreductase (EC 1.1.1.100), encoded by UEO_RS10610. MetaNetX MNXR27675.
- 13-methyl-3-hydroxy-tetra-decanoyl-ACP => 13-methyl-trans-tetra-dec-2-enoyl-ACP + H2O in the cytosol. 13-methyl-3-hydroxy-tetra-decanoyl-ACP hydro-lyase (EC 4.2.1.59), no gene assigned. MetaNetX MNXR27676.
- 13-methyl-trans-tetra-dec-2-enoyl-ACP + H+ + NADH => 13-methyl-tetra-decanoyl-ACP + NAD+ in the cytosol. 13-methyl-trans-tetra-dec-2-enoyl-ACPNAD+ oxidoreductase (A-specific) (EC 1.3.1.9), encoded by UEO_RS09515. MetaNetX MNXR27717.
- 13-methyl-tetra-decanoyl-ACP + H+ + Malonyl-[acyl-carrier protein] => 15-methyl-3-oxo-hexa-decanoyl-ACP + acyl carrier protein + CO2 in the cytosol. 13-methyl-tetra-decanoyl-ACPmalonyl-[acyl-carrier-protein] C-acyltransferase (decarboxylating) (EC 2.3.1.41), encoded by UEO_RS09385 and UEO_RS09380. MetaNetX MNXR47566.
- 15-methyl-3-oxo-hexa-decanoyl-ACP + H+ + NADPH <=> 15-methyl-3-hydroxy-hexa-decanoyl-ACP + NADP+ in the cytosol. 15-methyl-3-oxo-hexa-decanoyl-ACPNADP+ oxidoreductase (EC 1.1.1.100), encoded by UEO_RS10610. MetaNetX MNXR27679.
- 15-methyl-3-hydroxy-hexa-decanoyl-ACP => 15-methyl-trans-hexa-dec-2-enoyl-ACP + H2O in the cytosol. 15-methyl-3-hydroxy-hexa-decanoyl-ACP hydro-lyase (EC 4.2.1.59), no gene assigned. MetaNetX MNXR27680.
- 15-methyl-trans-hexa-dec-2-enoyl-ACP + H+ + NADH => 15-methyl-hexa-decanoyl-ACP + NAD+ in the cytosol. 15-methyl-trans-hexa-dec-2-enoyl-ACPNAD+ oxidoreductase (A-specific) (EC 1.3.1.9), encoded by UEO_RS09515. MetaNetX MNXR27718.
- 2-methylbutanoyl-ACP,2-methylbutyryl-ACP + H+ + Malonyl-[acyl-carrier protein] => 4-methyl-3-oxo-hexanoyl-ACP + acyl carrier protein + CO2 in the cytosol. 4-methyl-3-oxo-hexanoyl-ACPmalonyl-[acyl-carrier-protein] C-acyltransferase (decarboxylating) (EC 2.3.1.41), encoded by UEO_RS09385 and UEO_RS09380. MetaNetX MNXR47554.
- 4-methyl-3-oxo-hexanoyl-ACP + H+ + NADPH <=> 4-methyl-3-hydroxy-hexanoyl-ACP + NADP+ in the cytosol. 4-methyl-3-oxo-hexanoyl-ACPNADP+ oxidoreductase (EC 1.1.1.100), encoded by UEO_RS10610. MetaNetX MNXR27634.
- 4-methyl-3-hydroxy-hexanoyl-ACP => 4-methyl-trans-hex-2-enoyl-ACP + H2O in the cytosol. 4-methyl-3-hydroxy-hexanoyl-ACP hydro-lyase (EC 4.2.1.59), no gene assigned. MetaNetX MNXR27635.
- 4-methyl-trans-hex-2-enoyl-ACP + H+ + NADH => 4-methyl-hexanoyl-ACP + NAD+ in the cytosol. 4-methyl-trans-hex-2-enoyl-ACPNAD+ oxidoreductase (A-specific) (EC 1.3.1.9), encoded by UEO_RS09515. MetaNetX MNXR27707.
- 4-methyl-hexanoyl-ACP + H+ + Malonyl-[acyl-carrier protein] => 6-methyl-3-oxo-octanoyl-ACP + acyl carrier protein + CO2 in the cytosol. 4-methyl-hexanoyl-ACPmalonyl-[acyl-carrier-protein] C-acyltransferase (decarboxylating) (EC 2.3.1.41), encoded by UEO_RS09385 and UEO_RS09380. MetaNetX MNXR47555.
- 6-methyl-3-oxo-octanoyl-ACP + H+ + NADPH <=> 6-methyl-3-hydroxy-octanoyl-ACP + NADP+ in the cytosol. 6-methyl-3-oxo-octanoyl-ACPNADP+ oxidoreductase (EC 1.1.1.100), encoded by UEO_RS10610. MetaNetX MNXR27638.
- 6-methyl-3-hydroxy-octanoyl-ACP => 6-methyl-trans-oct-2-enoyl-ACP + H2O in the cytosol. 6-methyl-3-hydroxy-octanoyl-ACP hydro-lyase (EC 4.2.1.59), no gene assigned. MetaNetX MNXR27639.
- 6-methyl-trans-oct-2-enoyl-ACP + H+ + NADH => 6-methyl-octanoyl-ACP + NAD+ in the cytosol. 6-methyl-trans-oct-2-enoyl-ACPNAD+ oxidoreductase (A-specific) (EC 1.3.1.9), encoded by UEO_RS09515. MetaNetX MNXR27708.
- 6-methyl-octanoyl-ACP + H+ + Malonyl-[acyl-carrier protein] => 8-methyl-3-oxo-decanoyl-ACP + acyl carrier protein + CO2 in the cytosol. 6-methyl-octanoyl-ACPmalonyl-[acyl-carrier-protein] C-acyltransferase (decarboxylating) (EC 2.3.1.41), encoded by UEO_RS09380 and UEO_RS09385. MetaNetX MNXR47556.
- 8-methyl-3-oxo-decanoyl-ACP + H+ + NADPH <=> 8-methyl-3-hydroxy-decanoyl-ACP + NADP+ in the cytosol. 8-methyl-3-oxo-decanoyl-ACPNADP+ oxidoreductase (EC 1.1.1.100), encoded by UEO_RS10610. MetaNetX MNXR27642.
- 8-methyl-3-hydroxy-decanoyl-ACP => 8-methyl-trans-dec-2-enoyl-ACP + H2O in the cytosol. 8-methyl-3-hydroxy-decanoyl-ACP hydro-lyase (EC 4.2.1.59), no gene assigned. MetaNetX MNXR27643.
- 8-methyl-trans-dec-2-enoyl-ACP + H+ + NADH => 8-methyl-decanoyl-ACP + NAD+ in the cytosol. 8-methyl-trans-dec-2-enoyl-ACPNAD+ oxidoreductase (A-specific) (EC 1.3.1.9), encoded by UEO_RS09515. MetaNetX MNXR27709.
- 8-methyl-decanoyl-ACP + H+ + Malonyl-[acyl-carrier protein] => 10-methyl-3-oxo-dodecanoyl-ACP + acyl carrier protein + CO2 in the cytosol. 8-methyl-decanoyl-ACPmalonyl-[acyl-carrier-protein] C-acyltransferase (decarboxylating) (EC 2.3.1.41), encoded by UEO_RS09380 and UEO_RS09385. MetaNetX MNXR47557.
- 10-methyl-3-oxo-dodecanoyl-ACP + H+ + NADPH <=> 10-methyl-3-hydroxy-dodecanoyl-ACP + NADP+ in the cytosol. 10-methyl-3-oxo-dodecanoyl-ACPNADP+ oxidoreductase (EC 1.1.1.100), encoded by UEO_RS10610. MetaNetX MNXR27646.
- 10-methyl-3-hydroxy-dodecanoyl-ACP => 10-methyl-trans-dodec-2-enoyl-ACP + H2O in the cytosol. 10-methyl-3-hydroxy-dodecanoyl-ACP hydro-lyase (EC 4.2.1.59), no gene assigned. MetaNetX MNXR27647.
- 10-methyl-trans-dodec-2-enoyl-ACP + H+ + NADH => 10-methyl-dodecanoyl-ACP + NAD+ in the cytosol. 10-methyl-trans-dodec-2-enoyl-ACPNAD+ oxidoreductase (A-specific) (EC 1.3.1.9), encoded by UEO_RS09515. MetaNetX MNXR27710.
- 10-methyl-dodecanoyl-ACP + H+ + Malonyl-[acyl-carrier protein] => 12-methyl-3-oxo-tetra-decanoyl-ACP + acyl carrier protein + CO2 in the cytosol. 10-methyl-dodecanoyl-ACPmalonyl-[acyl-carrier-protein] C-acyltransferase (decarboxylating) (EC 2.3.1.41), encoded by UEO_RS09385 and UEO_RS09380. MetaNetX MNXR47558.
- 12-methyl-3-oxo-tetra-decanoyl-ACP + H+ + NADPH <=> 12-methyl-3-hydroxy-tetra-decanoyl-ACP + NADP+ in the cytosol. 12-methyl-3-oxo-tetra-decanoyl-ACPNADP+ oxidoreductase (EC 1.1.1.100), encoded by UEO_RS10610. MetaNetX MNXR27650.
- 12-methyl-3-hydroxy-tetra-decanoyl-ACP => 12-methyl-trans-tetra-dec-2-enoyl-ACP + H2O in the cytosol. 12-methyl-3-hydroxy-tetra-decanoyl-ACP hydro-lyase (EC 4.2.1.59), no gene assigned. MetaNetX MNXR27651.
- 12-methyl-trans-tetra-dec-2-enoyl-ACP + H+ + NADH => 12-methyl-tetra-decanoyl-ACP + NAD+ in the cytosol. 12-methyl-trans-tetra-dec-2-enoyl-ACPNAD+ oxidoreductase (A-specific) (EC 1.3.1.9), encoded by UEO_RS09515. MetaNetX MNXR27711.
- 12-methyl-tetra-decanoyl-ACP + H+ + Malonyl-[acyl-carrier protein] => 14-methyl-3-oxo-hexa-decanoyl-ACP + acyl carrier protein + CO2 in the cytosol. 12-methyl-tetra-decanoyl-ACPmalonyl-[acyl-carrier-protein] C-acyltransferase (decarboxylating) (EC 2.3.1.41), encoded by UEO_RS09380 and UEO_RS09385. MetaNetX MNXR47559.
- 14-methyl-3-oxo-hexa-decanoyl-ACP + H+ + NADPH <=> 14-methyl-3-hydroxy-hexa-decanoyl-ACP + NADP+ in the cytosol. 14-methyl-3-oxo-hexa-decanoyl-ACPNADP+ oxidoreductase (EC 1.1.1.100), encoded by UEO_RS10610. MetaNetX MNXR27654.
- 14-methyl-3-hydroxy-hexa-decanoyl-ACP => 14-methyl-trans-hexa-dec-2-enoyl-ACP + H2O in the cytosol. 14-methyl-3-hydroxy-hexa-decanoyl-ACP hydro-lyase (EC 4.2.1.59), no gene assigned. MetaNetX MNXR27655.
- 14-methyl-trans-hexa-dec-2-enoyl-ACP + H+ + NADH => 14-methyl-hexa-decanoyl-ACP + NAD+ in the cytosol. 14-methyl-trans-hexa-dec-2-enoyl-ACPNAD+ oxidoreductase (A-specific) (EC 1.3.1.9), encoded by UEO_RS09515. MetaNetX MNXR27712.
- H+ + NADH + trans-Oct-2-enoyl-CoA => NAD+ + Octanoyl-CoA (n-C8:0CoA) in the cytosol. acyl-CoA dehydrogenase (octanoyl-CoA), reversed (EC 1.3.8.7, 1.3.8.8), encoded by UEO_RS05520 or UEO_RS15880. MetaNetX MNXR415.
- trans-Dec-2-enoyl-CoA + H+ + NADH => Decanoyl-CoA (n-C10:0CoA) + NAD+ in the cytosol. acyl-CoA dehydrogenase (decanoyl-CoA), reversed (EC 1.3.8.7, 1.3.8.8), encoded by UEO_RS15880 or UEO_RS05520. MetaNetX MNXR417.
- trans-Dodec-2-enoyl-CoA + H+ + NADH => Dodecanoyl-CoA (n-C12:0CoA) + NAD+ in the cytosol. acyl-CoA dehydrogenase (dodecanoyl-CoA), reversed (EC 1.3.8.7, 1.3.8.8), encoded by UEO_RS15880 or UEO_RS05520. MetaNetX MNXR419.
- H+ + NADH + trans-Tetradec-2-enoyl-CoA => NAD+ + Tetradecanoyl-CoA (n-C14:0CoA) in the cytosol. acyl-CoA dehydrogenase (tetradecanoyl-CoA), reversed (EC 1.3.8.7, 1.3.8.8), encoded by UEO_RS15880 or UEO_RS05520. MetaNetX MNXR421.
- H+ + trans-Hexadec-2-enoyl-CoA + NADH => NAD+ + Palmitoyl-CoA (n-C16:0CoA) in the cytosol. acyl-CoA dehydrogenase (hexadecanoyl-CoA), irreversible (EC 1.3.8.7, 1.3.8.8), encoded by UEO_RS05520 or UEO_RS15880. MetaNetX MNXR423.
- 10-methyl-trans-undec-2-enoyl-ACP + H+ + NADH => 10-methyl-undecanoyl-ACP + NAD+ in the cytosol. 10-methyl-trans-undec-2-enoyl-ACPNAD+ oxidoreductase (A-specific) (EC 1.3.1.9), encoded by UEO_RS09515. MetaNetX MNXR27722.
- 10-methyl-undecanoyl-ACP + H+ + Malonyl-[acyl-carrier protein] => 12-methyl-3-oxo-tridecanoyl-ACP + acyl carrier protein + CO2 in the cytosol. 10-methyl-undecanoyl-ACPmalonyl-[acyl-carrier-protein] C-acyltransferase (decarboxylating) (EC 2.3.1.41), encoded by UEO_RS09380 and UEO_RS09385. MetaNetX MNXR47572.
- 12-methyl-3-oxo-tridecanoyl-ACP + H+ + NADPH <=> 12-methyl-3-hydroxy-tridecanoyl-ACP + NADP+ in the cytosol. 12-methyl-3-oxo-tridecanoyl-ACPNADP+ oxidoreductase (EC 1.1.1.100), encoded by UEO_RS10610. MetaNetX MNXR27700.
- 12-methyl-trans-tridec-2-enoyl-ACP + H+ + NADH => 12-methyl-tridecanoyl-ACP + NAD+ in the cytosol. 12-methyl-trans-tridec-2-enoyl-ACPNAD+ oxidoreductase (A-specific) (EC 1.3.1.9), encoded by UEO_RS09515. MetaNetX MNXR27723.
- 12-methyl-tridecanoyl-ACP + H+ + Malonyl-[acyl-carrier protein] => 14-methyl-3-oxo-pentadecanoyl-ACP + acyl carrier protein + CO2 in the cytosol. 12-methyl-tridecanoyl-ACPmalonyl-[acyl-carrier-protein] C-acyltransferase (decarboxylating) (EC 2.3.1.41), encoded by UEO_RS09380 and UEO_RS09385. MetaNetX MNXR47573.
- 14-methyl-3-oxo-pentadecanoyl-ACP + H+ + NADPH <=> 14-methyl-3-hydroxy-pentadecanoyl-ACP + NADP+ in the cytosol. 14-methyl-3-oxo-pentadecanoyl-ACPNADP+ oxidoreductase (EC 1.1.1.100), encoded by UEO_RS10610. MetaNetX MNXR27704.
- 14-methyl-trans-pentadec-2-enoyl-ACP + H+ + NADH => 14-methyl-pentadecanoyl-ACP + NAD+ in the cytosol. 14-methyl-trans-pentadec-2-enoyl-ACPNAD+ oxidoreductase (A-specific) (EC 1.3.1.9), encoded by UEO_RS09515. MetaNetX MNXR27724.
- 4-methyl-trans-pent-2-enoyl-ACP + H+ + NADH => 4-methyl-pentanoyl-ACP + NAD+ in the cytosol. 4-methyl-trans-pent-2-enoyl-ACPNAD+ oxidoreductase (A-specific) (EC 1.3.1.9), encoded by UEO_RS09515. MetaNetX MNXR27719.
- 4-methyl-pentanoyl-ACP + H+ + Malonyl-[acyl-carrier protein] => 6-methyl-3-oxo-heptanoyl-ACP + acyl carrier protein + CO2 in the cytosol. 4-methyl-pentanoyl-ACPmalonyl-[acyl-carrier-protein] C-acyltransferase (decarboxylating) (EC 2.3.1.41), encoded by UEO_RS09380 and UEO_RS09385. MetaNetX MNXR47569.
- 6-methyl-3-oxo-heptanoyl-ACP + H+ + NADPH <=> 6-methyl-3-hydroxy-heptanoyl-ACP + NADP+ in the cytosol. 6-methyl-3-oxo-heptanoyl-ACPNADP+ oxidoreductase (EC 1.1.1.100), encoded by UEO_RS10610. MetaNetX MNXR27688.
- 6-methyl-trans-hept-2-enoyl-ACP + H+ + NADH => 6-methyl-heptanoyl-ACP + NAD+ in the cytosol. 6-methyl-trans-hept-2-enoyl-ACPNAD+ oxidoreductase (A-specific) (EC 1.3.1.9), encoded by UEO_RS09515. MetaNetX MNXR27720.
- 6-methyl-heptanoyl-ACP + H+ + Malonyl-[acyl-carrier protein] => 8-methyl-3-oxo-nonanoyl-ACP + acyl carrier protein + CO2 in the cytosol. 6-methyl-heptanoyl-ACPmalonyl-[acyl-carrier-protein] C-acyltransferase (decarboxylating) (EC 2.3.1.41), encoded by UEO_RS09380 and UEO_RS09385. MetaNetX MNXR47570.
- 8-methyl-3-oxo-nonanoyl-ACP + H+ + NADPH <=> 8-methyl-3-hydroxy-nonanoyl-ACP + NADP+ in the cytosol. 8-methyl-3-oxo-nonanoyl-ACPNADP+ oxidoreductase (EC 1.1.1.100), encoded by UEO_RS10610. MetaNetX MNXR27692.
- 8-methyl-trans-non-2-enoyl-ACP + H+ + NADH => 8-methyl-nonanoyl-ACP + NAD+ in the cytosol. 8-methyl-trans-non-2-enoyl-ACPNAD+ oxidoreductase (A-specific) (EC 1.3.1.9), encoded by UEO_RS09515. MetaNetX MNXR27721.
- 8-methyl-nonanoyl-ACP + H+ + Malonyl-[acyl-carrier protein] => 10-methyl-3-oxo-undecanoyl-ACP + acyl carrier protein + CO2 in the cytosol. 8-methyl-nonanoyl-ACPmalonyl-[acyl-carrier-protein] C-acyltransferase (decarboxylating) (EC 2.3.1.41), encoded by UEO_RS09385 and UEO_RS09380. MetaNetX MNXR47571.
- 10-methyl-3-oxo-undecanoyl-ACP + H+ + NADPH <=> 10-methyl-3-hydroxy-undecanoyl-ACP + NADP+ in the cytosol. 10-methyl-3-oxo-undecanoyl-ACPNADP+ oxidoreductase (EC 1.1.1.100), encoded by UEO_RS10610. MetaNetX MNXR27696.
- 2-methylcrotonoyl-CoA(4-) + H2O <=> (2S,3S)-3-hydroxy-2-methylbutanoyl-CoA(4-) in the cytosol. 2-Methylprop-2-enoyl-CoA (2-Methylbut-2-enoyl-CoA) (EC 4.2.1.17), encoded by UEO_RS05800. MetaNetX MNXR1873.
- (2S,3S)-3-hydroxy-2-methylbutanoyl-CoA(4-) + NAD+ <=> 2-methylacetoacetyl-CoA(4-) + H+ + NADH in the cytosol. 3-hydroxyacyl-CoA dehydrogenase (2-Methylacetoacetyl-CoA) (EC 1.1.1.35), encoded by UEO_RS05800 and (UEO_RS05800 or UEO_RS16185). MetaNetX MNXR2909.
- ATP + CoA + tetradecanoate (n-C14:0) => AMP + Diphosphate + Tetradecanoyl-CoA (n-C14:0CoA) in the cytosol. Fatty-Acid- Coenzyme A Ligase (Tetradecanoate) (EC 6.2.1.3), encoded by UEO_RS07725 or UEO_RS05540 or UEO_RS05810.
- ATP + CoA + Hexadecanoate (n-C16:0) => AMP + Palmitoyl-CoA (n-C16:0CoA) + Diphosphate in the cytosol. C160 Fatty Acid Activation (EC 6.2.1.3), encoded by UEO_RS05810 or UEO_RS07725 or UEO_RS05540.
- ATP + CoA + Hexadecenoate (n-C16:1) <=> AMP + Hexadecenoyl-CoA (n-C16:1CoA) + Diphosphate in the cytosol. Fatty-Acid- Coenzyme A Ligase (Hexadecenoate), encoded by UEO_RS07725 or UEO_RS05540 or UEO_RS05810. MetaNetX MNXR99156.
- ATP + CoA + octadecanoate (n-C18:0) => AMP + Diphosphate + Stearoyl-CoA (n-C18:0CoA) in the cytosol. C180 Fatty Acid Activation (EC 6.2.1.3), encoded by UEO_RS05810 or UEO_RS07725 or UEO_RS05540.
- ATP + CoA + octadecenoate (n-C18:1) => AMP + Octadecenoyl-CoA (n-C18:1CoA) + Diphosphate in the cytosol. C181 Fatty Acid Activation (EC 6.2.1.3), encoded by UEO_RS05810 or UEO_RS07725 or UEO_RS05540.
- ATP + CoA + Fatty acid (Anteiso-C15:0) <=> fa4coa,Anteiso-C15:0 CoA Anteisopentadecanoyl-CoA + AMP + Diphosphate in the cytosol. fatty-acid--CoA ligase (ANTEISO15) (EC 6.2.1.3), encoded by UEO_RS05810 or UEO_RS05540 or UEO_RS07725. MetaNetX MNXR27602.
- ATP + CoA + Fatty acid (Anteiso-C17:0) <=> fa12coa,Anteiso-C17:0 CoA Anteisoheptadecanoyl-CoA + AMP + Diphosphate in the cytosol. fatty-acid--CoA ligase (ANTEISO17) (EC 6.2.1.3), encoded by UEO_RS05810 or UEO_RS05540 or UEO_RS07725. MetaNetX MNXR27605.
- ATP + CoA + Fatty acid (Iso-C14:0) <=> AMP + fa1coa,Iso-C14:0 CoA Isotetradecanoyl-CoA + Diphosphate in the cytosol. fatty-acid--CoA ligase (ISO14) (EC 6.2.1.3), encoded by UEO_RS05540 or UEO_RS07725 or UEO_RS05810. MetaNetX MNXR27601.
- ATP + CoA + Fatty acid (Iso-C15:0) <=> AMP + fa3coa,Iso-C15:0 CoA Isopentadecanoyl-CoA + Diphosphate in the cytosol. fatty-acid--CoA ligase (ISO15) (EC 6.2.1.3), encoded by UEO_RS07725 or UEO_RS05540 or UEO_RS05810. MetaNetX MNXR27603.
- ATP + CoA + Fatty acid (iso-C16:0) <=> AMP + fa6coa,Iso-C16:0 CoA Isohexadecanoyl-CoA + Diphosphate in the cytosol. fatty-acid--CoA ligase (ISO16) (EC 6.2.1.3), encoded by UEO_RS05810 or UEO_RS05540 or UEO_RS07725. MetaNetX MNXR27604.
- ATP + CoA + Fatty acid (Iso-C17:0) <=> AMP + fa11coa, Iso-C17:0 CoA Isoheptadecanoyl-CoA + Diphosphate in the cytosol. fatty-acid--CoA ligase (ISO17) (EC 6.2.1.3), encoded by UEO_RS07725 or UEO_RS05540 or UEO_RS05810. MetaNetX MNXR27606.
- Acetoacetyl-CoA + H+ + NADH <=> (S)-3-hydroxybutanoyl-CoA(4-) + NAD+ in the cytosol. 3-hydroxyacyl-CoA dehydrogenase (acetoacetyl-CoA) (EC 1.1.1.35), encoded by UEO_RS05800 and (UEO_RS16185 or UEO_RS05800). MetaNetX MNXR2899.
- 3-Oxohexanoyl-CoA + H+ + NADH <=> (S)-3-Hydroxyhexanoyl-CoA + NAD+ in the cytosol. 3-hydroxyacyl-CoA dehydrogenase (3-oxohexanoyl-CoA) (EC 1.1.1.35), encoded by UEO_RS05800 and (UEO_RS05800 or UEO_RS16185). MetaNetX MNXR2901.
- 3-Oxooctanoyl-CoA + H+ + NADH <=> (S)-3-Hydroxyoctanoyl-CoA + NAD+ in the cytosol. 3-hydroxyacyl-CoA dehydrogenase (3-oxooctanoyl-CoA) (EC 1.1.1.35), encoded by (UEO_RS16185 or UEO_RS05800) and UEO_RS05800. MetaNetX MNXR2902.
- 3-Oxodecanoyl-CoA + H+ + NADH <=> (S)-3-Hydroxydecanoyl-CoA + NAD+ in the cytosol. 3-hydroxyacyl-CoA dehydrogenase (3-oxodecanoyl-CoA) (EC 1.1.1.35), encoded by (UEO_RS16185 or UEO_RS05800) and UEO_RS05800. MetaNetX MNXR2903.
- 3-Oxododecanoyl-CoA + H+ + NADH <=> (S)-3-Hydroxydodecanoyl-CoA + NAD+ in the cytosol. 3-hydroxyacyl-CoA dehydrogenase (3-oxododecanoyl-CoA) (EC 1.1.1.35), encoded by UEO_RS05800 and (UEO_RS05800 or UEO_RS16185). MetaNetX MNXR2904.
- 3-Oxotetradecanoyl-CoA + H+ + NADH <=> (S)-3-Hydroxytetradecanoyl-CoA + NAD+ in the cytosol. 3-hydroxyacyl-CoA dehydrogenase (3-oxotetradecanoyl-CoA) (EC 1.1.1.35), encoded by (UEO_RS05800 or UEO_RS16185) and UEO_RS05800. MetaNetX MNXR2905.
- 3-oxopalmitoyl-CoA(4-) + H+ + NADH <=> (S)-3-Hydroxyhexadecanoyl-CoA + NAD+ in the cytosol. 3-hydroxyacyl-CoA dehydrogenase (3-oxohexadecanoyl-CoA) (EC 1.1.1.35), encoded by (UEO_RS05800 or UEO_RS16185) and UEO_RS05800. MetaNetX MNXR2906.
- (3S)-3-Hydroxyadipyl-CoA + NAD+ => H+ + NADH + 3-Oxoadipyl-CoA in the cytosol. 3-hydroxyadipyl-CoA dehydrogenase (NADH) (EC 1.1.1.35), encoded by (UEO_RS05800 or UEO_RS16185) and UEO_RS05800. MetaNetX MNXR60328.
- Acetyl-ACP + H+ + Malonyl-[acyl-carrier protein] => acyl carrier protein + Acetoacetyl-ACP + CO2 in the cytosol. beta-ketoacyl-ACP synthase (EC 2.3.1.41), encoded by UEO_RS09380 and UEO_RS09385. MetaNetX MNXR83172.
- Acetoacetyl-ACP + H+ + NADPH <=> (3R)-3-Hydroxyacyl-[acyl-carrier protein] + NADP+ in the cytosol. 3-oxoacyl-[acyl-carrier-protein] reductase (n-C4:0) (EC 1.1.1.100), encoded by UEO_RS10610. MetaNetX MNXR74285.
- (3R)-3-Hydroxyacyl-[acyl-carrier protein] => But-2-enoyl-[acyl-carrier protein] + H2O in the cytosol. 3-hydroxyacyl-[acyl-carrier-protein] dehydratase (n-C4:0) (EC 4.2.1.59), no gene assigned. MetaNetX MNXR71008.
- But-2-enoyl-[acyl-carrier protein] + H+ + NADH => Butyryl-ACP (n-C4:0ACP) + NAD+ in the cytosol. enoyl-[acyl-carrier-protein] reductase (NADH) (n-C4:0) (EC 1.3.1.9), encoded by UEO_RS09515.
- Butyryl-ACP (n-C4:0ACP) + H+ + Malonyl-[acyl-carrier protein] => 3-Oxohexanoyl-[acyl-carrier protein] + acyl carrier protein + CO2 in the cytosol. 3-oxoacyl-[acyl-carrier-protein] synthase (n-C6:0) (EC 2.3.1.41), encoded by UEO_RS09380 and UEO_RS09385. MetaNetX MNXR81385.
- 3-Oxohexanoyl-[acyl-carrier protein] + H+ + NADPH <=> (R)-3-Hydroxyhexanoyl-[acyl-carrier protein] + NADP+ in the cytosol. 3-oxoacyl-[acyl-carrier-protein] reductase (n-C6:0) (EC 1.1.1.100), encoded by UEO_RS10610. MetaNetX MNXR68190.
- (R)-3-Hydroxyhexanoyl-[acyl-carrier protein] => H2O + trans-Hex-2-enoyl-[acyl-carrier protein] in the cytosol. 3-hydroxyacyl-[acyl-carrier-protein] dehydratase (n-C6:0) (EC 4.2.1.59), no gene assigned. MetaNetX MNXR68177.
- H+ + NADH + trans-Hex-2-enoyl-[acyl-carrier protein] => Hexanoyl-ACP (n-C6:0ACP) + NAD+ in the cytosol. enoyl-[acyl-carrier-protein] reductase (NADH) (n-C6:0) (EC 1.3.1.9), encoded by UEO_RS09515. MetaNetX MNXR68780.
- H+ + Hexanoyl-ACP (n-C6:0ACP) + Malonyl-[acyl-carrier protein] => 3-Oxooctanoyl-[acyl-carrier protein] + acyl carrier protein + CO2 in the cytosol. 3-oxoacyl-[acyl-carrier-protein] synthase (n-C8:0) (EC 2.3.1.41), encoded by UEO_RS09385 and UEO_RS09380. MetaNetX MNXR81386.
- 3-Oxooctanoyl-[acyl-carrier protein] + H+ + NADPH <=> (R)-3-Hydroxyoctanoyl-[acyl-carrier protein] + NADP+ in the cytosol. 3-oxoacyl-[acyl-carrier-protein] reductase (n-C8:0) (EC 1.1.1.100), encoded by UEO_RS10610. MetaNetX MNXR68191.
- (R)-3-Hydroxyoctanoyl-[acyl-carrier protein] => H2O + trans-Oct-2-enoyl-[acyl-carrier protein] in the cytosol. 3-hydroxyacyl-[acyl-carrier-protein] dehydratase (n-C8:0) (EC 4.2.1.59), no gene assigned. MetaNetX MNXR68178.
- H+ + NADH + trans-Oct-2-enoyl-[acyl-carrier protein] => NAD+ + Octanoyl-ACP (n-C8:0ACP) in the cytosol. enoyl-[acyl-carrier-protein] reductase (NADH) (n-C8:0) (EC 1.3.1.9), encoded by UEO_RS09515. MetaNetX MNXR68782.
- H+ + Malonyl-[acyl-carrier protein] + Octanoyl-ACP (n-C8:0ACP) => 3-Oxodecanoyl-[acyl-carrier protein] + acyl carrier protein + CO2 in the cytosol. 3-oxoacyl-[acyl-carrier-protein] synthase (n-C10:0) (EC 2.3.1.41), encoded by UEO_RS09380 and UEO_RS09385. MetaNetX MNXR81380.
- 3-Oxodecanoyl-[acyl-carrier protein] + H+ + NADPH <=> (R)-3-Hydroxydecanoyl-[acyl-carrier protein] + NADP+ in the cytosol. 3-oxoacyl-[acyl-carrier-protein] reductase (n-C10:0) (EC 1.1.1.100), encoded by UEO_RS10610. MetaNetX MNXR68183.
- (R)-3-Hydroxydecanoyl-[acyl-carrier protein] => H2O + trans-Dec-2-enoyl-[acyl-carrier protein] in the cytosol. 3-hydroxyacyl-[acyl-carrier-protein] dehydratase (n-C10:0) (EC 4.2.1.59), no gene assigned. MetaNetX MNXR68167.
- H+ + NADH + trans-Dec-2-enoyl-[acyl-carrier protein] => Decanoyl-ACP (n-C10:0ACP) + NAD+ in the cytosol. enoyl-[acyl-carrier-protein] reductase (NADH) (n-C10:0) (EC 1.3.1.9), encoded by UEO_RS09515. MetaNetX MNXR68768.
- Decanoyl-ACP (n-C10:0ACP) + H+ + Malonyl-[acyl-carrier protein] => 3-Oxododecanoyl-[acyl-carrier protein] + acyl carrier protein + CO2 in the cytosol. 3-oxoacyl-[acyl-carrier-protein] synthase (n-C12:0) (EC 2.3.1.41), encoded by UEO_RS09380 and UEO_RS09385. MetaNetX MNXR81381.
- 3-Oxododecanoyl-[acyl-carrier protein] + H+ + NADPH <=> (R)-3-Hydroxydodecanoyl-[acyl-carrier protein] + NADP+ in the cytosol. 3-oxoacyl-[acyl-carrier-protein] reductase (n-C12:0) (EC 1.1.1.100), encoded by UEO_RS10610. MetaNetX MNXR68184.
- (R)-3-Hydroxydodecanoyl-[acyl-carrier protein] => H2O + trans-Dodec-2-enoyl-[acyl-carrier protein] in the cytosol. 3-hydroxyacyl-[acyl-carrier-protein] dehydratase (n-C12:0) (EC 4.2.1.59), no gene assigned. MetaNetX MNXR68168.
- H+ + NADH + trans-Dodec-2-enoyl-[acyl-carrier protein] => Dodecanoyl-ACP (n-C12:0ACP) + NAD+ in the cytosol. enoyl-[acyl-carrier-protein] reductase (NADH) (n-C12:0) (EC 1.3.1.9), encoded by UEO_RS09515. MetaNetX MNXR68770.
- Dodecanoyl-ACP (n-C12:0ACP) + H+ + Malonyl-[acyl-carrier protein] => 3-Oxotetradecanoyl-[acyl-carrier protein] + acyl carrier protein + CO2 in the cytosol. 3-oxoacyl-[acyl-carrier-protein] synthase (n-C14:0) (EC 2.3.1.41), encoded by UEO_RS09385 and UEO_RS09380. MetaNetX MNXR81382.
- 3-Oxotetradecanoyl-[acyl-carrier protein] + H+ + NADPH <=> (R)-3-Hydroxytetradecanoyl-[acyl-carrier protein] + NADP+ in the cytosol. 3-oxoacyl-[acyl-carrier-protein] reductase (n-C14:0) (EC 1.1.1.100), encoded by UEO_RS10610. MetaNetX MNXR68185.
- (R)-3-Hydroxytetradecanoyl-[acyl-carrier protein] => H2O + trans-Tetradec-2-enoyl-[acyl-carrier protein] in the cytosol. 3-hydroxyacyl-[acyl-carrier-protein] dehydratase (n-C14:0) (EC 4.2.1.59), no gene assigned. MetaNetX MNXR68170.
- H+ + NADH + trans-Tetradec-2-enoyl-[acyl-carrier protein] => Myristoyl-ACP (n-C14:0ACP) + NAD+ in the cytosol. enoyl-[acyl-carrier-protein] reductase (NADH) (n-C14:0) (EC 1.3.1.9), encoded by UEO_RS09515. MetaNetX MNXR68773.
- H+ + Malonyl-[acyl-carrier protein] + Myristoyl-ACP (n-C14:0ACP) => 3-Oxohexadecanoyl-[acyl-carrier protein] + acyl carrier protein + CO2 in the cytosol. 3-oxoacyl-[acyl-carrier-protein] synthase (n-C16:0) (EC 2.3.1.41), encoded by UEO_RS09385 and UEO_RS09380. MetaNetX MNXR81383.
- 3-Oxohexadecanoyl-[acyl-carrier protein] + H+ + NADPH <=> R-3-hydroxypalmitoyl-[acyl-carrier protein] + NADP+ in the cytosol. 3-oxoacyl-[acyl-carrier-protein] reductase (n-C16:0) (EC 1.1.1.100), encoded by UEO_RS10610. MetaNetX MNXR68186.
- R-3-hydroxypalmitoyl-[acyl-carrier protein] => H2O + trans-Hexadec-2-enoyl-[acyl-carrier protein] in the cytosol. 3-hydroxyacyl-[acyl-carrier-protein] dehydratase (n-C16:0) (EC 4.2.1.59), no gene assigned. MetaNetX MNXR68172.
- H+ + NADH + trans-Hexadec-2-enoyl-[acyl-carrier protein] => NAD+ + Palmitoyl-ACP (n-C16:0ACP) in the cytosol. enoyl-[acyl-carrier-protein] reductase (NADH) (n-C16:0) (EC 1.3.1.9), encoded by UEO_RS09515. MetaNetX MNXR74372.
- H+ + Malonyl-[acyl-carrier protein] + Palmitoyl-ACP (n-C16:0ACP) => 3-Oxooctadecanoyl-[acyl-carrier protein] + acyl carrier protein + CO2 in the cytosol. 3-oxoacyl-[acyl-carrier-protein] synthase (n-C18:0) (EC 2.3.1.41), encoded by UEO_RS09385 and UEO_RS09380. MetaNetX MNXR79893.
- 3-Oxooctadecanoyl-[acyl-carrier protein] + H+ + NADPH <=> (R)-3-Hydroxyoctadecanoyl-[acyl-carrier protein] + NADP+ in the cytosol. 3-oxoacyl-[acyl-carrier-protein] reductase (n-C18:0) (EC 1.1.1.100), encoded by UEO_RS10610. MetaNetX MNXR27735.
- (R)-3-Hydroxyoctadecanoyl-[acyl-carrier protein] => H2O + trans-octadec-2-enoyl-[acyl-carrier protein] in the cytosol. 3-hydroxyacyl-[acyl-carrier-protein] dehydratase (n-C18:0) (EC 4.2.1.59), no gene assigned. MetaNetX MNXR27736.
- H+ + NADH + trans-octadec-2-enoyl-[acyl-carrier protein] => NAD+ + Octadecanoyl-ACP (n-C18:0ACP) in the cytosol. enoyl-[acyl-carrier-protein] reductase (NADH) (n-C18:0) (EC 1.3.1.9), encoded by UEO_RS09515. MetaNetX MNXR27738.

Genes: UEO_RS10610, UEO_RS09380, UEO_RS09385, UEO_RS05520, UEO_RS15880, UEO_RS09515, UEO_RS05800, UEO_RS07725, UEO_RS05540, UEO_RS05810, UEO_RS16185

Subsystem: Fatty acid synthesis